Path2Models BMID000000141285: Atrazine degradation
Organism: Escherichia coli O9:H4 (strain HS)
1 reaction and 2 genes.
The model assigns no subsystems; reactions are grouped by the KEGG pathway of their KEGG reaction, so a group may be only a fragment of its pathway. Arrows are two-way because the pipeline did not curate directions.

1. urea-1-carboxylate amidohydrolase, EC 3.5.1.54
   3 H(+) + urea-1-carboxylate + H2O ⇌ 2 CO(2) + 2 NH4(+)  (intracellular)
   Genes: MetaCyc_GHHI_755_MONOMER or MetaCyc_GHHI_756_MONOMER